Transport, Mitochondrial in Saccharomyces cerevisiae S288C
Subsystem of Published model iND750, a genome-scale metabolic model of Saccharomyces cerevisiae S288C. It holds 99 reactions and 15 genes.
The model file names no subsystems; reactions are grouped by the subsystem or pathway that their identifiers have in BiGG, VMH, KEGG or MetaCyc, so a group may be only a fragment of its pathway.

reaction | equation | compartment | EC | gene rule | PMID
2-Dehydro-3-deoxy-D-arabino-heptonate7-phohsphate mitochondrial transport via diffusion | 2-Dehydro-3-deoxy-D-arabino-heptonate 7-phosphate [cytosol] <=> 2-Dehydro-3-deoxy-D-arabino-heptonate 7-phosphate [mitochondria] | several | - | - | -
2-Dehydropantoate mitochondrial transport | 2-Dehydropantoate [cytosol] <=> 2-Dehydropantoate [mitochondria] | several | - | - | -
2-methylcitrate mitochondrial transport via diffusion | 2-Methylcitrate [cytosol] <=> 2-Methylcitrate [mitochondria] | several | - | - | -
2-Octaprenyl-6-methoxyprenol mitochondrial transport | 2-Octaprenyl-6-methoxyphenol (5 repeating units) [cytosol] <=> 2-Octaprenyl-6-methoxyphenol (5 repeating units) [mitochondria] | several | - | - | -
2-oxoadipate transport out of mitochondria via diffusion | 2-Oxoadipate [mitochondria] => 2-Oxoadipate [cytosol] | several | - | - | -
3-(4-hydroxyphenyl)pyruvate mitochondrial transport via proton symport | 3-(4-Hydroxyphenyl)pyruvate [cytosol] + H+ [cytosol] <=> 3-(4-Hydroxyphenyl)pyruvate [mitochondria] + H+ [mitochondria] | several | - | - | -
2-Isopropylmalate transport, diffusion, mitochondrial | 3-Carboxy-3-hydroxy-4-methylpentanoate [cytosol] <=> 3-Carboxy-3-hydroxy-4-methylpentanoate [mitochondria] | several | - | - | -
3-Carboxy-4-methyl-2-oxopentanoate transport, diffusion, mitochondrial | 3-Carboxy-4-methyl-2-oxopentanoate [cytosol] <=> 3-Carboxy-4-methyl-2-oxopentanoate [mitochondria] | several | - | - | -
3-methyl-2-oxobutanoate transport, diffusion, mitochondrial | 3-Methyl-2-oxobutanoate [cytosol] <=> 3-Methyl-2-oxobutanoate [mitochondria] | several | - | - | -
3-Methyl-2-oxopentanoate transport, diffusion, mitochondrial | (S)-3-Methyl-2-oxopentanoate [cytosol] <=> (S)-3-Methyl-2-oxopentanoate [mitochondria] | several | - | - | -
3-Octaprenyl-4-hydroxybenzoate mitochondrial transport | 3-Hexaprenyl-4-hydroxybenzoate [cytosol] <=> 3-Hexaprenyl-4-hydroxybenzoate [mitochondria] | several | - | - | -
4-aminobutanal mitochondrial transport via diffusion | 4-Aminobutanal [cytosol] <=> 4-Aminobutanal [mitochondria] | several | - | - | -
4-aminobutanoate mitochondrial transport via diffusion | 4-Aminobutanoate [cytosol] <=> 4-Aminobutanoate [mitochondria] | several | - | - | -
4-Aminobenzoate mitochondrial transport via diffusion | 4-Aminobenzoate [cytosol] <=> 4-Aminobenzoate [mitochondria] | several | - | - | -
4-hydroxy-2-oxoglutarate mitochondrial transport via diffusion | 4-Hydroxy-2-oxoglutarate [cytosol] <=> 4-Hydroxy-2-oxoglutarate [mitochondria] | several | - | - | -
4-Hydroxybenzoate mitochondrial transport | 4-Hydroxybenzoate [cytosol] <=> 4-Hydroxybenzoate [mitochondria] | several | - | - | -
trans-4-hydroxy-L-proline mitochondrial transport via diffusion | trans-4-Hydroxy-L-proline [cytosol] <=> trans-4-Hydroxy-L-proline [mitochondria] | several | - | - | -
5-Methyltetrahydrofolate mitochondrial transport via diffusion | 5-Methyltetrahydrofolate [cytosol] <=> 5-Methyltetrahydrofolate [mitochondria] | several | - | - | -
O-acetylcarnintine transport into mitochondria via diffusion | O-Acetylcarnitine [cytosol] => O-Acetylcarnitine [mitochondria] | several | - | - | -
acetate transport, mitochondrial | Acetate [cytosol] <=> Acetate [mitochondria] | several | - | - | -
adenine reversible transport, mitochondria | Adenine [cytosol] <=> Adenine [mitochondria] | several | - | - | -
S-adenosyl-L-homocysteine reversible transport, mitochondrial | S-Adenosyl-L-homocysteine [cytosol] <=> S-Adenosyl-L-homocysteine [mitochondria] | several | - | - | -
S-Adenosyl-L-methionine reversible transport, mitochondrial | S-Adenosyl-L-methionine [cytosol] <=> S-Adenosyl-L-methionine [mitochondria] | several | - | - | -
arginine mitochondrial transport via proton symport | L-Arginine [cytosol] + H+ [cytosol] <=> L-Arginine [mitochondria] + H+ [mitochondria] | several | - | - | -
asparagine mitochondrial transport via proton transport | L-Asparagine [cytosol] + H+ [cytosol] <=> L-Asparagine [mitochondria] + H+ [mitochondria] | several | - | - | -
aspartate mitochondrial transport via proton symport | L-Aspartate [cytosol] + H+ [cytosol] <=> L-Aspartate [mitochondria] + H+ [mitochondria] | several | - | - | -
ADP/ATP transporter, mitochondrial | ADP [cytosol] + ATP [mitochondria] + H+ [cytosol] => ADP [mitochondria] + ATP [cytosol] + H+ [mitochondria] | several | - | AAC3 [YBR085W] or AAC1 [YMR056C] or PET9 [YBL030C] | -
citrate transport, mitochondrial | Citrate [cytosol] + Phosphoenolpyruvate [mitochondria] <=> Citrate [mitochondria] + Phosphoenolpyruvate [cytosol] | several | - | CTP1 [YBR291C] | -
citrate transport, mitochondrial | Citrate [cytosol] + L-Malate [mitochondria] <=> Citrate [mitochondria] + L-Malate [cytosol] | several | - | CTP1 [YBR291C] | -
citrate transport, mitochondrial | Citrate [cytosol] + Isocitrate [mitochondria] <=> Citrate [mitochondria] + Isocitrate [cytosol] | several | - | CTP1 [YBR291C] | -
dicarboxylate transport, mitochondrial | L-Malate [cytosol] + Succinate [mitochondria] <=> L-Malate [mitochondria] + Succinate [cytosol] | several | - | DIC1 [YLR348C] | -
malate transport, mitochondrial | L-Malate [cytosol] + Phosphate [mitochondria] <=> L-Malate [mitochondria] + Phosphate [cytosol] | several | - | DIC1 [YLR348C] | -
succinate transport, mitochondrial | Phosphate [mitochondria] + Succinate [cytosol] => Phosphate [cytosol] + Succinate [mitochondria] | several | - | DIC1 [YLR348C] | -
succinate-fumarate transport, mitochondrial | Fumarate [mitochondria] + Succinate [cytosol] => Fumarate [cytosol] + Succinate [mitochondria] | several | - | SFC1 [YJR095W] | -
fumarate reductase, cytosolic/mitochondrial | FADH2 [mitochondria] + Fumarate [cytosol] => FAD [mitochondria] + Succinate [cytosol] | several | 1.3.5.1, 1.3.99.1 | FRD1 [YEL047C] | -
CMP transport, diffusion, mitochondrial | CMP [cytosol] <=> CMP [mitochondria] | several | - | - | -
CO2 transport (diffusion), mitochondrial | CO2 [cytosol] <=> CO2 [mitochondria] | several | - | - | -
carnithine-acetylcarnithine carrier, mitochondrial | O-Acetylcarnitine [cytosol] + L-Carnitine [mitochondria] => O-Acetylcarnitine [mitochondria] + L-Carnitine [cytosol] | several | - | CRC1 [YOR100C] | -
L-carnitine transport out of mitochondria via diffusion | L-Carnitine [mitochondria] => L-Carnitine [cytosol] | several | - | - | -
dihydroxyacetone phosphate transport, mitochondrial | Dihydroxyacetone phosphate [mitochondria] => Dihydroxyacetone phosphate [cytosol] | several | - | - | -
dihydrofolate reversible mitochondrial transport | 7,8-Dihydrofolate [cytosol] <=> 7,8-Dihydrofolate [mitochondria] | several | - | - | -
dhnpt mitochondrial transport | Dihydroneopterin [cytosol] <=> Dihydroneopterin [mitochondria] | several | 5.1.99. | - | -
Dihydropteroate mitochondrial transport via diffusion | Dihydropteroate [cytosol] <=> Dihydropteroate [mitochondria] | several | - | - | -
D-lactate transport, mitochondrial | H+ [cytosol] + D-Lactate [cytosol] <=> H+ [mitochondria] + D-Lactate [mitochondria] | several | - | - | -
L-erythro-4-hydroxyglutamate mitochondrial transport via diffusion | L-erythro-4-Hydroxyglutamate [cytosol] <=> L-erythro-4-Hydroxyglutamate [mitochondria] | several | - | - | -
D-erythrose 4-phosphate mtiochondrial transport via diffusion | D-Erythrose 4-phosphate [cytosol] <=> D-Erythrose 4-phosphate [mitochondria] | several | - | - | -
ethanol transport to mitochondria (diffusion) | Ethanol [cytosol] <=> Ethanol [mitochondria] | several | - | - | -
fatty-acyl-ACP mitochondrial transport | Dodecanoyl-ACP (n-C12:0ACP) [mitochondria] => Dodecanoyl-ACP (n-C12:0ACP) [cytosol] | several | - | - | -
fatty-acyl-ACP mitochondrial transport | Myristoyl-ACP (n-C14:0ACP) [mitochondria] => Myristoyl-ACP (n-C14:0ACP) [cytosol] | several | - | - | -
fatty-acyl-ACP mitochondrial transport | cis-tetradec-7-enoyl-[acyl-carrier protein] (n-C14:1) [mitochondria] => cis-tetradec-7-enoyl-[acyl-carrier protein] (n-C14:1) [cytosol] | several | - | - | -
fatty-acyl-ACP mitochondrial transport | Palmitoyl-ACP (n-C16:0ACP) [mitochondria] => Palmitoyl-ACP (n-C16:0ACP) [cytosol] | several | - | - | -
fatty-acyl-ACP mitochondrial transport | cis-hexadec-9-enoyl-[acyl-carrier protein] (n-C16:1) [mitochondria] => cis-hexadec-9-enoyl-[acyl-carrier protein] (n-C16:1) [cytosol] | several | - | - | -
fatty-acyl-ACP mitochondrial transport | Octadecanoyl-ACP (n-C18:0ACP) [mitochondria] => Octadecanoyl-ACP (n-C18:0ACP) [cytosol] | several | - | - | -
fatty-acyl-ACP mitochondrial transport | cis-octadec-11-enoyl-[acyl-carrier protein] (n-C18:1) [mitochondria] => cis-octadec-11-enoyl-[acyl-carrier protein] (n-C18:1) [cytosol] | several | - | - | -
fatty-acyl-ACP mitochondrial transport | Octadecynoyl-ACP (n-C18:2ACP) [mitochondria] => Octadecynoyl-ACP (n-C18:2ACP) [cytosol] | several | - | - | -
FAD/FMN antiport | FAD [cytosol] + FMN [mitochondria] => FAD [mitochondria] + FMN [cytosol] | several | - | FLX1 [YIL134W] | -
formate mitochondrial transport | Formate [mitochondria] => Formate [cytosol] | several | - | - | -
glycoaldehyde mitochondrial transport | Glycolaldehyde [cytosol] <=> Glycolaldehyde [mitochondria] | several | - | - | -
L-glutamate reversible transport via proton symport, mitochondrial | L-Glutamate [cytosol] + H+ [cytosol] <=> L-Glutamate [mitochondria] + H+ [mitochondria] | several | - | - | -
L-glutamate transport into mitochondria via hydroxide ion antiport | L-Glutamate [cytosol] + hydroxide ion [mitochondria] => L-Glutamate [mitochondria] + hydroxide ion [cytosol] | several | - | - | -
phosphate transport via hydroxide ion symport, mitochondrial | hydroxide ion [mitochondria] + Phosphate [cytosol] <=> hydroxide ion [cytosol] + Phosphate [mitochondria] | several | - | PIC2 [YER053C] | -
glycerol-3-phosphate shuttle | Glycerol 3-phosphate [cytosol] => Glycerol 3-phosphate [mitochondria] | several | - | - | -
glycine mitochondrial transport via proton symport | Glycine [cytosol] + H+ [cytosol] <=> Glycine [mitochondria] + H+ [mitochondria] | several | - | - | -
guanosine mitochondrial transport via proton symport | Guanosine [cytosol] + H+ [cytosol] <=> Guanosine [mitochondria] + H+ [mitochondria] | several | - | - | -
guanine mitochondrial transport via diffusion | Guanine [cytosol] <=> Guanine [mitochondria] | several | - | - | -
H2O transport, mitochondrial | H2O [cytosol] <=> H2O [mitochondria] | several | - | - | -
histidine mitochondrial transport via proton symport | H+ [mitochondria] + L-Histidine [mitochondria] <=> H+ [cytosol] + L-Histidine [cytosol] | several | - | - | -
Hydroxymethylglutaryl-CoA reversible mitochondrial transport | Hydroxymethylglutaryl-CoA [cytosol] <=> Hydroxymethylglutaryl-CoA [mitochondria] | several | - | - | -
indole-3-acetaldehyde mitochondrial transport via diffusion | Indole-3-acetaldehyde [cytosol] <=> Indole-3-acetaldehyde [mitochondria] | several | - | - | -
indole-3-acetate mitochondrial transport via diffusion | Indole-3-acetate [cytosol] <=> Indole-3-acetate [mitochondria] | several | - | - | -
Lysine mitochondrial transport via proton symport | H+ [cytosol] + L-Lysine [cytosol] <=> H+ [mitochondria] + L-Lysine [mitochondria] | several | - | - | -
methionine mitochondrial transport via proton symport | H+ [mitochondria] + L-Methionine [mitochondria] <=> H+ [cytosol] + L-Methionine [cytosol] | several | - | - | -
5,10-Methylenetetrahydrofolate transport, diffusion, mitochondrial | 5,10-Methylenetetrahydrofolate [cytosol] <=> 5,10-Methylenetetrahydrofolate [mitochondria] | several | - | - | -
NH3 mitochondrial transport | Ammonium [cytosol] <=> Ammonium [mitochondria] | several | - | - | -
NMN mitochondrial transport via proton symport | H+ [cytosol] + NMN [cytosol] <=> H+ [mitochondria] + NMN [mitochondria] | several | - | - | -
O2 transport (diffusion) | O2 [cytosol] <=> O2 [mitochondria] | several | - | - | -
oxaloacetate transport, mitochondrial | H+ [cytosol] + Oxaloacetate [cytosol] <=> H+ [mitochondria] + Oxaloacetate [mitochondria] | several | - | OAC1 [YKL120W] | -
all-trans-Octaprenyl diphosphate | all-trans-Octaprenyl diphosphate (5 repeating units) [cytosol] <=> all-trans-Octaprenyl diphosphate (5 repeating units) [mitochondria] | several | - | - | -
ornithine mitochondrial transport via proton antiport | H+ [cytosol] + Ornithine [mitochondria] <=> H+ [mitochondria] + Ornithine [cytosol] | several | - | ORT1 [YOR130C] | -
2-oxodicarboylate transporter, mitochondrial | 2-Oxoglutarate [mitochondria] + Oxaloglutarate [cytosol] <=> 2-Oxoglutarate [cytosol] + Oxaloglutarate [mitochondria] | several | - | ODC1 [YPL134C] or ODC2 [YOR222W] | -
panthetheine 4'-phosphate reversible mitochondrial transport | Pantetheine 4'-phosphate [cytosol] <=> Pantetheine 4'-phosphate [mitochondria] | several | - | - | -
pantothenate mitochondrial transport | (R)-Pantoate [cytosol] <=> (R)-Pantoate [mitochondria] | several | - | - | -
Adenosine 3',5'-bisphosphate mitochondrial transport | Adenosine 3',5'-bisphosphate [cytosol] <=> Adenosine 3',5'-bisphosphate [mitochondria] | several | - | - | -
phosphatidate reversible transport, mitochondrial, yeast-specific | Phosphatidate, yeast-specific [cytosol] <=> Phosphatidate, yeast-specific [mitochondria] | several | - | - | -
phosphatidylethanolamine mitochondrial transport, yeast-specific | phosphatidylethanolamine, yeast-specific [cytosol] <=> phosphatidylethanolamine, yeast-specific [mitochondria] | several | - | - | -
Phenylalanine mitochondrial transport via proton symport | H+ [mitochondria] + L-Phenylalanine [mitochondria] <=> H+ [cytosol] + L-Phenylalanine [cytosol] | several | - | - | -
phosphate transporter, mitochondrial | H+ [cytosol] + Phosphate [cytosol] <=> H+ [mitochondria] + Phosphate [mitochondria] | several | - | MIR1 [YJR077C] | -
L-proline transport, mitochondrial | L-Proline [cytosol] <=> L-Proline [mitochondria] | several | - | - | -
PRPP reversible transport, mitochondrial | 5-Phospho-alpha-D-ribose 1-diphosphate [cytosol] <=> 5-Phospho-alpha-D-ribose 1-diphosphate [mitochondria] | several | - | - | -
phosphatidylserine mitochondrial  transport, yeast-specific | phosphatidylserine, yeast-specific [cytosol] <=> phosphatidylserine, yeast-specific [mitochondria] | several | - | - | -
pyruvate mitochondrial transport via proton symport | H+ [cytosol] + Pyruvate [cytosol] <=> H+ [mitochondria] + Pyruvate [mitochondria] | several | - | - | -
Quinolinate reversible mitochondrial transport | Quinolinate [cytosol] <=> Quinolinate [mitochondria] | several | - | - | -
Riboflavin reversible mitochondrial transport | Riboflavin [cytosol] <=> Riboflavin [mitochondria] | several | - | - | -
serine mitochondrial transport via proton symport | H+ [cytosol] + L-Serine [cytosol] <=> H+ [mitochondria] + L-Serine [mitochondria] | several | - | - | -
5,6,7,8-Tetrahydrofolate transport, diffusion, mitochondrial | 5,6,7,8-Tetrahydrofolate [cytosol] <=> 5,6,7,8-Tetrahydrofolate [mitochondria] | several | - | - | -
threonine mitochondrial transport via proton symport | H+ [cytosol] + L-Threonine [cytosol] <=> H+ [mitochondria] + L-Threonine [mitochondria] | several | - | - | -
tryptophan mitochondrial transport via proton symport | H+ [cytosol] + L-Tryptophan [cytosol] <=> H+ [mitochondria] + L-Tryptophan [mitochondria] | several | - | - | -
tyrosine mitochondrial transport via proton symport | H+ [cytosol] + L-Tyrosine [cytosol] <=> H+ [mitochondria] + L-Tyrosine [mitochondria] | several | - | - | -
Valine reversible mitochondrial transport via proton symport | H+ [cytosol] + L-Valine [cytosol] <=> H+ [mitochondria] + L-Valine [mitochondria] | several | - | - | -

Genes: AAC3, AAC1, PET9, CTP1, CRC1, DIC1, FLX1, FRD1, OAC1, ORT1, ODC1, ODC2, MIR1, PIC2, SFC1